One subsystem of P_copri_DSM18205 (cumbof/muODE), a genome-scale metabolic model of an organism or community that the file does not name: 3 reactions and 2 genes.

1. 3-aminopropanal:NAD+ oxidoreductase, EC 1.2.1.3
   2 H+ + NADH + beta-Alanine <=> H2O + NAD + 3-Aminopropanal  (cytosol)
   Genes: NZ_GG662014_1_295 or NZ_GG662014_1_735

2. 4-aminobutanal:NAD+ 1-oxidoreductase, EC 1.2.1.3
   H2O + NAD + 4-Aminobutanal => 2 H+ + NADH + GABA  (cytosol)
   Genes: NZ_GG662014_1_295 or NZ_GG662014_1_735

3. 1-pyrroline dehydrogenase, EC 1.2.1.19
   2 H2O + NAD + 1-Pyrroline => 2 H+ + NADH + GABA  (cytosol)
   Genes: NZ_GG662014_1_295

Subsystem: putrescine degradation V